One subsystem of Geobacter metallireducens GS-15 SEED model (ModelSEED/ProjectNotebooks), a genome-scale metabolic model of Geobacter metallireducens: 5 reactions and 6 genes.

- Glyceraldehyde3-phosphate + Sedoheptulose7-phosphate ⇌ D-fructose-6-phosphate + D-Erythrose4-phosphate in the cytosol. Sedoheptulose-7-phosphate:D-glyceraldehyde-3-phosphate (EC 2.2.1.2), encoded by peg.525.
- D-fructose-6-phosphate + Glyceraldehyde3-phosphate ⇌ D-Xylulose5-phosphate + D-Erythrose4-phosphate in the cytosol. D-Fructose 6-phosphate:D-glyceraldehyde-3-phosphate glycolaldehyde (EC 2.2.1.1), encoded by (peg.209) or (peg.579 and peg.580).
- D-Ribulose5-phosphate ⇌ D-Xylulose5-phosphate in the cytosol. D-Ribulose-5-phosphate 3-epimerase (EC 5.1.3.1), encoded by peg.130.
- Glyceraldehyde3-phosphate + Sedoheptulose7-phosphate ⇌ ribose-5-phosphate + D-Xylulose5-phosphate in the cytosol. Sedoheptulose-7-phosphate:D-glyceraldehyde-3-phosphate (EC 2.2.1.1), encoded by (peg.209) or (peg.579 and peg.580).
- NADP + beta-D-Glucose 6-phosphate ⇌ NADPH + H+ + 6-phospho-D-glucono-1-5-lactone in the cytosol. beta-D-Glucose-6-phosphate:NADP+ 1-oxoreductase (EC 1.1.1.49), encoded by peg.2973.

Subsystem: Pentose phosphate pathway